Fatty acid biosynthesis - Salmonella enterica subsp. enterica serovar Javiana
KEGG pathway senj00061
Organism: Salmonella enterica subsp. enterica serovar Javiana (Prokaryotes > Bacteria > Enterobacteria > Salmonella)
Genes are placed on KEGG's reference pathway by orthology. The organism may not use every step.
Class: Metabolism > Lipid metabolism

Fatty acid biosynthesis, elongation (module M00083, complete in this genome)
1) Acetyl-[acyl-carrier protein] + Malonyl-[acyl-carrier protein] => Acetoacetyl-[acp]. Acetyl-[acyl-carrier protein] + Malonyl-[acyl-carrier protein] <=> Acetoacetyl-[acp] + CO2 + Acyl-carrier protein (R04355, EC 2.3.1.179, 2.3.1.41). Catalysed by 3-oxoacyl-[acyl-carrier-protein] synthase I: CFSAN001992_21700; 3-oxoacyl-[acyl-carrier-protein] synthase II: CFSAN001992_05655.
2) Acetoacetyl-[acp] <=> (3R)-3-Hydroxybutanoyl-[acyl-carrier protein]. (3R)-3-Hydroxybutanoyl-[acyl-carrier protein] + NADP+ <=> Acetoacetyl-[acp] + NADPH + H+ (R04533, EC 1.1.1.100). Catalysed by 3-oxoacyl-[acyl-carrier protein] reductase: fabG (CFSAN001992_05665).
3) (3R)-3-Hydroxybutanoyl-[acyl-carrier protein] <=> But-2-enoyl-[acyl-carrier protein]. (3R)-3-Hydroxybutanoyl-[acyl-carrier protein] <=> But-2-enoyl-[acyl-carrier protein] + H2O (R04428, EC 4.2.1.59). Catalysed by 3-hydroxyacyl-[acyl-carrier protein] dehydratase / trans-2-decenoyl-[acyl-carrier protein] isomerase: CFSAN001992_06595; 3-hydroxyacyl-[acyl-carrier-protein] dehydratase: fabZ (CFSAN001992_09840).
4) But-2-enoyl-[acyl-carrier protein] <=> Butyryl-[acp]. Butyryl-[acp] + NAD+ <=> But-2-enoyl-[acyl-carrier protein] + NADH + H+ (R04429, EC 1.3.1.9). Catalysed by enoyl-[acyl-carrier protein] reductase I: CFSAN001992_02995. Alternatively: Butyryl-[acp] + NADP+ <=> But-2-enoyl-[acyl-carrier protein] + NADPH + H+ (R04430, EC 1.3.1.10). Catalysed by enoyl-[acyl-carrier protein] reductase I: CFSAN001992_02995.
5) Butyryl-[acp] + Malonyl-[acyl-carrier protein] => 3-Oxohexanoyl-[acp]. Butyryl-[acp] + Malonyl-[acyl-carrier protein] <=> 3-Oxohexanoyl-[acp] + CO2 + Acyl-carrier protein (R04952, EC 2.3.1.179, 2.3.1.41). Catalysed by 3-oxoacyl-[acyl-carrier-protein] synthase I: CFSAN001992_21700; 3-oxoacyl-[acyl-carrier-protein] synthase II: CFSAN001992_05655.
6) 3-Oxohexanoyl-[acp] <=> (3R)-3-Hydroxyhexanoyl-[acyl-carrier protein]. (3R)-3-Hydroxyhexanoyl-[acyl-carrier protein] + NADP+ <=> 3-Oxohexanoyl-[acp] + NADPH + H+ (R04953, EC 1.1.1.100). Catalysed by 3-oxoacyl-[acyl-carrier protein] reductase: fabG.
7) (3R)-3-Hydroxyhexanoyl-[acyl-carrier protein] <=> trans-Hex-2-enoyl-[acp]. (3R)-3-Hydroxyhexanoyl-[acyl-carrier protein] <=> trans-Hex-2-enoyl-[acp] + H2O (R04954, EC 4.2.1.59). Catalysed by 3-hydroxyacyl-[acyl-carrier protein] dehydratase / trans-2-decenoyl-[acyl-carrier protein] isomerase: CFSAN001992_06595; 3-hydroxyacyl-[acyl-carrier-protein] dehydratase: fabZ.
8) trans-Hex-2-enoyl-[acp] <=> Hexanoyl-[acp]. Hexanoyl-[acp] + NAD+ <=> trans-Hex-2-enoyl-[acp] + NADH + H+ (R04955, EC 1.3.1.9). Catalysed by enoyl-[acyl-carrier protein] reductase I: CFSAN001992_02995. Alternatively: Hexanoyl-[acp] + NADP+ <=> trans-Hex-2-enoyl-[acp] + NADPH + H+ (R04956, EC 1.3.1.10). Catalysed by enoyl-[acyl-carrier protein] reductase I: CFSAN001992_02995.
9) Hexanoyl-[acp] + Malonyl-[acyl-carrier protein] => 3-Oxooctanoyl-[acp]. Hexanoyl-[acp] + Malonyl-[acyl-carrier protein] <=> 3-Oxooctanoyl-[acp] + CO2 + Acyl-carrier protein (R04957, EC 2.3.1.179, 2.3.1.41). Catalysed by 3-oxoacyl-[acyl-carrier-protein] synthase I: CFSAN001992_21700; 3-oxoacyl-[acyl-carrier-protein] synthase II: CFSAN001992_05655.
10) 3-Oxooctanoyl-[acp] <=> (3R)-3-Hydroxyoctanoyl-[acyl-carrier protein]. (3R)-3-Hydroxyoctanoyl-[acyl-carrier protein] + NADP+ <=> 3-Oxooctanoyl-[acp] + NADPH + H+ (R04536, EC 1.1.1.100). Catalysed by 3-oxoacyl-[acyl-carrier protein] reductase: fabG.
11) (3R)-3-Hydroxyoctanoyl-[acyl-carrier protein] <=> trans-Oct-2-enoyl-[acp]. (3R)-3-Hydroxyoctanoyl-[acyl-carrier protein] <=> trans-Oct-2-enoyl-[acp] + H2O (R04537, EC 4.2.1.59). Catalysed by 3-hydroxyacyl-[acyl-carrier protein] dehydratase / trans-2-decenoyl-[acyl-carrier protein] isomerase: CFSAN001992_06595; 3-hydroxyacyl-[acyl-carrier-protein] dehydratase: fabZ.
12) trans-Oct-2-enoyl-[acp] <=> Octanoyl-[acp]. Octanoyl-[acp] + NAD+ <=> trans-Oct-2-enoyl-[acp] + NADH + H+ (R04958, EC 1.3.1.9). Catalysed by enoyl-[acyl-carrier protein] reductase I: CFSAN001992_02995. Alternatively: Octanoyl-[acp] + NADP+ <=> trans-Oct-2-enoyl-[acp] + NADPH + H+ (R04959, EC 1.3.1.10). Catalysed by enoyl-[acyl-carrier protein] reductase I: CFSAN001992_02995.
13) Octanoyl-[acp] + Malonyl-[acyl-carrier protein] => 3-Oxodecanoyl-[acp]. Octanoyl-[acp] + Malonyl-[acyl-carrier protein] <=> 3-Oxodecanoyl-[acp] + CO2 + Acyl-carrier protein (R04960, EC 2.3.1.179, 2.3.1.41). Catalysed by 3-oxoacyl-[acyl-carrier-protein] synthase I: CFSAN001992_21700; 3-oxoacyl-[acyl-carrier-protein] synthase II: CFSAN001992_05655.
14) 3-Oxodecanoyl-[acp] <=> (3R)-3-Hydroxydecanoyl-[acyl-carrier protein]. (3R)-3-Hydroxydecanoyl-[acyl-carrier protein] + NADP+ <=> 3-Oxodecanoyl-[acp] + NADPH (R04534, EC 1.1.1.100). Catalysed by 3-oxoacyl-[acyl-carrier protein] reductase: fabG.
15) (3R)-3-Hydroxydecanoyl-[acyl-carrier protein] <=> trans-Dec-2-enoyl-[acp]. (3R)-3-Hydroxydecanoyl-[acyl-carrier protein] <=> trans-Dec-2-enoyl-[acp] + H2O (R04535, EC 4.2.1.59). Catalysed by 3-hydroxyacyl-[acyl-carrier protein] dehydratase / trans-2-decenoyl-[acyl-carrier protein] isomerase: CFSAN001992_06595; 3-hydroxyacyl-[acyl-carrier-protein] dehydratase: fabZ.
16) trans-Dec-2-enoyl-[acp] <=> Decanoyl-[acp]. Decanoyl-[acp] + NAD+ <=> trans-Dec-2-enoyl-[acp] + NADH + H+ (R04961, EC 1.3.1.9). Catalysed by enoyl-[acyl-carrier protein] reductase I: CFSAN001992_02995. Alternatively: Decanoyl-[acp] + NADP+ <=> trans-Dec-2-enoyl-[acp] + NADPH + H+ (R04962, EC 1.3.1.10). Catalysed by enoyl-[acyl-carrier protein] reductase I: CFSAN001992_02995.
17) Decanoyl-[acp] + Malonyl-[acyl-carrier protein] => 3-Oxododecanoyl-[acp]. Decanoyl-[acp] + Malonyl-[acyl-carrier protein] <=> 3-Oxododecanoyl-[acp] + CO2 + Acyl-carrier protein (R04963, EC 2.3.1.179, 2.3.1.41). Catalysed by 3-oxoacyl-[acyl-carrier-protein] synthase I: CFSAN001992_21700; 3-oxoacyl-[acyl-carrier-protein] synthase II: CFSAN001992_05655.
18) 3-Oxododecanoyl-[acp] <=> (3R)-3-Hydroxydodecanoyl-[acyl-carrier protein]. (3R)-3-Hydroxydodecanoyl-[acyl-carrier protein] + NADP+ <=> 3-Oxododecanoyl-[acp] + NADPH + H+ (R04964, EC 1.1.1.100). Catalysed by 3-oxoacyl-[acyl-carrier protein] reductase: fabG.
19) (3R)-3-Hydroxydodecanoyl-[acyl-carrier protein] <=> trans-Dodec-2-enoyl-[acp]. (3R)-3-Hydroxydodecanoyl-[acyl-carrier protein] <=> trans-Dodec-2-enoyl-[acp] + H2O (R04965, EC 4.2.1.59). Catalysed by 3-hydroxyacyl-[acyl-carrier protein] dehydratase / trans-2-decenoyl-[acyl-carrier protein] isomerase: CFSAN001992_06595; 3-hydroxyacyl-[acyl-carrier-protein] dehydratase: fabZ.
20) trans-Dodec-2-enoyl-[acp] <=> Dodecanoyl-[acyl-carrier protein]. Dodecanoyl-[acyl-carrier protein] + NAD+ <=> trans-Dodec-2-enoyl-[acp] + NADH + H+ (R04724, EC 1.3.1.9). Catalysed by enoyl-[acyl-carrier protein] reductase I: CFSAN001992_02995. Alternatively: Dodecanoyl-[acyl-carrier protein] + NADP+ <=> trans-Dodec-2-enoyl-[acp] + NADPH + H+ (R04725, EC 1.3.1.10). Catalysed by enoyl-[acyl-carrier protein] reductase I: CFSAN001992_02995.
21) Dodecanoyl-[acyl-carrier protein] + Malonyl-[acyl-carrier protein] => 3-Oxotetradecanoyl-[acp]. Dodecanoyl-[acyl-carrier protein] + Malonyl-[acyl-carrier protein] <=> 3-Oxotetradecanoyl-[acp] + CO2 + Acyl-carrier protein (R04726, EC 2.3.1.179, 2.3.1.41). Catalysed by 3-oxoacyl-[acyl-carrier-protein] synthase I: CFSAN001992_21700; 3-oxoacyl-[acyl-carrier-protein] synthase II: CFSAN001992_05655.
22) 3-Oxotetradecanoyl-[acp] <=> (3R)-3-Hydroxytetradecanoyl-[acyl-carrier protein]. (3R)-3-Hydroxytetradecanoyl-[acyl-carrier protein] + NADP+ <=> 3-Oxotetradecanoyl-[acp] + NADPH + H+ (R04566, EC 1.1.1.100). Catalysed by 3-oxoacyl-[acyl-carrier protein] reductase: fabG.
23) (3R)-3-Hydroxytetradecanoyl-[acyl-carrier protein] <=> trans-Tetradec-2-enoyl-[acp]. (3R)-3-Hydroxytetradecanoyl-[acyl-carrier protein] <=> trans-Tetradec-2-enoyl-[acp] + H2O (R04568, EC 4.2.1.59). Catalysed by 3-hydroxyacyl-[acyl-carrier protein] dehydratase / trans-2-decenoyl-[acyl-carrier protein] isomerase: CFSAN001992_06595; 3-hydroxyacyl-[acyl-carrier-protein] dehydratase: fabZ.
24) trans-Tetradec-2-enoyl-[acp] <=> Tetradecanoyl-[acp]. Tetradecanoyl-[acp] + NAD+ <=> trans-Tetradec-2-enoyl-[acp] + NADH + H+ (R04966, EC 1.3.1.9). Catalysed by enoyl-[acyl-carrier protein] reductase I: CFSAN001992_02995. Alternatively: Tetradecanoyl-[acp] + NADP+ <=> trans-Tetradec-2-enoyl-[acp] + NADPH + H+ (R04967, EC 1.3.1.10). Catalysed by enoyl-[acyl-carrier protein] reductase I: CFSAN001992_02995.
25) Tetradecanoyl-[acp] + Malonyl-[acyl-carrier protein] => 3-Oxohexadecanoyl-[acp]. Tetradecanoyl-[acp] + Malonyl-[acyl-carrier protein] <=> 3-Oxohexadecanoyl-[acp] + CO2 + Acyl-carrier protein (R04968, EC 2.3.1.179, 2.3.1.41). Catalysed by 3-oxoacyl-[acyl-carrier-protein] synthase I: CFSAN001992_21700; 3-oxoacyl-[acyl-carrier-protein] synthase II: CFSAN001992_05655.
26) 3-Oxohexadecanoyl-[acp] <=> (3R)-3-Hydroxypalmitoyl-[acyl-carrier protein]. (3R)-3-Hydroxypalmitoyl-[acyl-carrier protein] + NADP+ <=> 3-Oxohexadecanoyl-[acp] + NADPH + H+ (R04543, EC 1.1.1.100). Catalysed by 3-oxoacyl-[acyl-carrier protein] reductase: fabG.
27) (3R)-3-Hydroxypalmitoyl-[acyl-carrier protein] <=> trans-Hexadec-2-enoyl-[acp]. (3R)-3-Hydroxypalmitoyl-[acyl-carrier protein] <=> trans-Hexadec-2-enoyl-[acp] + H2O (R04544, EC 4.2.1.59). Catalysed by 3-hydroxyacyl-[acyl-carrier protein] dehydratase / trans-2-decenoyl-[acyl-carrier protein] isomerase: CFSAN001992_06595; 3-hydroxyacyl-[acyl-carrier-protein] dehydratase: fabZ.
28) trans-Hexadec-2-enoyl-[acp] <=> Hexadecanoyl-[acp]. Hexadecanoyl-[acp] + NAD+ <=> trans-Hexadec-2-enoyl-[acp] + NADH + H+ (R04969, EC 1.3.1.9). Catalysed by enoyl-[acyl-carrier protein] reductase I: CFSAN001992_02995. Alternatively: Hexadecanoyl-[acp] + NADP+ <=> trans-Hexadec-2-enoyl-[acp] + NADPH + H+ (R04970, EC 1.3.1.10). Catalysed by enoyl-[acyl-carrier protein] reductase I: CFSAN001992_02995.

Fatty acid biosynthesis, initiation (module M00082, complete in this genome)
1) Acetyl-CoA <=> Malonyl-CoA. ATP + Acetyl-CoA + HCO3- <=> ADP + Orthophosphate + Malonyl-CoA (R00742, EC 6.4.1.2). Catalysed by acetyl-CoA carboxylase, biotin carboxylase subunit: CFSAN001992_16650; acetyl-CoA carboxylase carboxyl transferase subunit alpha: CFSAN001992_09815; acetyl-CoA carboxylase carboxyl transferase subunit beta: CFSAN001992_21750; acetyl-CoA carboxylase biotin carboxyl carrier protein: CFSAN001992_16655.
2) Malonyl-CoA => Malonyl-[acyl-carrier protein]. Malonyl-CoA + Acyl-carrier protein <=> CoA + Malonyl-[acyl-carrier protein] (R01626, EC 2.3.1.39). Catalysed by [acyl-carrier-protein] S-malonyltransferase: CFSAN001992_05670.
3) From the substrate of step 1: Acetyl-CoA => Acetyl-[acyl-carrier protein]. Reaction R01624. No gene is listed for this step.
4) Acetyl-[acyl-carrier protein] + Malonyl-[acyl-carrier protein] => Acetoacetyl-[acp]. Reaction R04355 (CFSAN001992_21700, CFSAN001992_05655), as in step 1 of module M00083.
Alternative to steps 3-4: Acetyl-CoA + Malonyl-[acyl-carrier protein] => Acetoacetyl-[acp]. Acetyl-CoA + Malonyl-[acyl-carrier protein] <=> Acetoacetyl-[acp] + CoA + CO2 (R10707, EC 2.3.1.180). Catalysed by 3-oxoacyl-[acyl-carrier-protein] synthase III: CFSAN001992_05675.

Further reactions
Hexadecanoic acid => Palmitoyl-CoA. ATP + Hexadecanoic acid + CoA <=> AMP + Palmitoyl-CoA + Diphosphate (R01280, EC 6.2.1.3). Catalysed by long-chain-fatty-acid---CoA ligase: CFSAN001992_01375, CFSAN001992_02380.
Acyl-[acyl-carrier protein] + Malonyl-[acyl-carrier protein] => 3-Oxoacyl-[acyl-carrier protein]. Acyl-[acyl-carrier protein] + Malonyl-[acyl-carrier protein] <=> 3-Oxoacyl-[acyl-carrier protein] + CO2 + Acyl-carrier protein (R02768, EC 2.3.1.179, 2.3.1.41). Catalysed by 3-oxoacyl-[acyl-carrier-protein] synthase I: CFSAN001992_21700; 3-oxoacyl-[acyl-carrier-protein] synthase II: CFSAN001992_05655.
3-Oxoacyl-[acyl-carrier protein] <=> (3R)-3-Hydroxyacyl-[acyl-carrier protein]. (3R)-3-Hydroxyacyl-[acyl-carrier protein] + NADP+ <=> 3-Oxoacyl-[acyl-carrier protein] + NADPH + H+ (R02767, EC 1.1.1.100). Catalysed by 3-oxoacyl-[acyl-carrier protein] reductase: fabG.
(3R)-3-Hydroxyacyl-[acyl-carrier protein] <=> trans-2,3-Dehydroacyl-[acyl-carrier protein]. (3R)-3-Hydroxyacyl-[acyl-carrier protein] <=> trans-2,3-Dehydroacyl-[acyl-carrier protein] + H2O (R10208, EC 4.2.1.59). Catalysed by 3-hydroxyacyl-[acyl-carrier protein] dehydratase / trans-2-decenoyl-[acyl-carrier protein] isomerase: CFSAN001992_06595; 3-hydroxyacyl-[acyl-carrier-protein] dehydratase: fabZ.
trans-2,3-Dehydroacyl-[acyl-carrier protein] <=> Acyl-[acyl-carrier protein]. Acyl-[acyl-carrier protein] + NAD+ <=> trans-2,3-Dehydroacyl-[acyl-carrier protein] + NADH + H+ (R01403, EC 1.3.1.9). Catalysed by enoyl-[acyl-carrier protein] reductase I: CFSAN001992_02995.
trans-2,3-Dehydroacyl-[acyl-carrier protein] <=> Acyl-[acyl-carrier protein]. Acyl-[acyl-carrier protein] + NADP+ <=> trans-2,3-Dehydroacyl-[acyl-carrier protein] + NADPH + H+ (R01404, EC 1.3.1.10). Catalysed by enoyl-[acyl-carrier protein] reductase I: CFSAN001992_02995.
Hexadecanoyl-[acp] + Malonyl-[acyl-carrier protein] => 3-Oxostearoyl-[acp]. Hexadecanoyl-[acp] + Malonyl-[acyl-carrier protein] <=> 3-Oxostearoyl-[acp] + Acyl-carrier protein + CO2 (R07762, EC 2.3.1.179, 2.3.1.41). Catalysed by 3-oxoacyl-[acyl-carrier-protein] synthase I: CFSAN001992_21700; 3-oxoacyl-[acyl-carrier-protein] synthase II: CFSAN001992_05655.
3-Oxostearoyl-[acp] <=> (3R)-3-Hydroxyoctadecanoyl-[acyl-carrier protein]. 3-Oxostearoyl-[acp] + NADPH + H+ <=> (3R)-3-Hydroxyoctadecanoyl-[acyl-carrier protein] + NADP+ (R07763, EC 1.1.1.100). Catalysed by 3-oxoacyl-[acyl-carrier protein] reductase: fabG.
(3R)-3-Hydroxyoctadecanoyl-[acyl-carrier protein] <=> (2E)-Octadecenoyl-[acp]. (3R)-3-Hydroxyoctadecanoyl-[acyl-carrier protein] <=> (2E)-Octadecenoyl-[acp] + H2O (R07764, EC 2.3.1.-, 4.2.1.-). Catalysed by 3-hydroxyacyl-[acyl-carrier-protein] dehydratase: fabZ.
(2E)-Octadecenoyl-[acp] <=> Octadecanoyl-[acyl-carrier protein]. (2E)-Octadecenoyl-[acp] + NADH + H+ <=> Octadecanoyl-[acyl-carrier protein] + NAD+ (R07765, EC 1.3.1.9). Catalysed by enoyl-[acyl-carrier protein] reductase I: CFSAN001992_02995.
trans-Dec-2-enoyl-[acp] <=> cis-Dec-3-enoyl-[acp] (R07639, EC 5.3.3.14). Catalysed by 3-hydroxyacyl-[acyl-carrier protein] dehydratase / trans-2-decenoyl-[acyl-carrier protein] isomerase: CFSAN001992_06595.
Long-chain fatty acid => Long-chain acyl-CoA. ATP + Long-chain fatty acid + CoA <=> AMP + Diphosphate + Long-chain acyl-CoA (R00390, EC 6.2.1.3). Catalysed by long-chain-fatty-acid---CoA ligase: CFSAN001992_01375, CFSAN001992_02380.

Other genes on the map
CFSAN001992_05660: hypothetical protein [K02078]
CFSAN001992_19120: acyl carrier protein IacP [K02078]

Modules complete in this genome
beta-Oxidation, acyl-CoA synthesis (M00086)
Fatty acid biosynthesis, initiation (M00082)
Fatty acid biosynthesis, elongation (M00083)
